AAA027L17_SEED_model (celawson87/reverseEcology): Propanoate metabolism
Organism: an organism or community that the file does not name
4 reactions and 2 genes.
The model file names no subsystems; reactions are grouped by the subsystem or pathway that their identifiers have in BiGG, VMH, KEGG or MetaCyc, so a group may be only a fragment of its pathway.

reaction | equation | compartment | EC | gene rule | PMID
rxn00675_c0: Propinol adenylate:CoA ligase (AMP-forming) | CoA + Propionyladenylate -> Propionyl-CoA + AMP | cytosol_0 | 6.2.1.17 | AAA027L17_AnnotatedGenome.CDS.2016 | -
rxn00669_c0: Propanoate:CoA ligase (ADP-forming) | ATP + Propionate + CoA <-> Propionyl-CoA + Phosphate + ADP | cytosol_0 | 6.2.1.13 | unknown gene and AAA027L17_AnnotatedGenome.CDS.2016 | -
rxn00986_c0: Propanoate:CoA ligase (AMP-forming) | PPi + Propionyladenylate -> H+ + ATP + Propionate | cytosol_0 | 6.2.1.17 | AAA027L17_AnnotatedGenome.CDS.2016 | -
rxn00289_c0: (2S,3R)-3-Hydroxybutane-1,2,3-tricarboxylate pyruvate-lyase | Methylisocitrate <-> Succinate + Pyruvate | cytosol_0 | 4.1.3.30 | AAA027L17_AnnotatedGenome.CDS.1191 | -

Genes: AAA027L17_AnnotatedGenome.CDS.2016, AAA027L17_AnnotatedGenome.CDS.1191